halo_metacycmodel_100 (Halo-GEM): peptidoglycan maturation (meso-diaminopimelate containing)
Organism: an organism that the file does not name
5 reactions and 6 genes.

1. peptidoglycan DD-transpeptidase (RXN-16659), EC 3.4.16.4
   CPD-17927 + CPD-17931 -> a nascent peptidoglycan with D,D cross-links (meso-diaminopimelate containing) + D-alanine  (system)
   Genes: TD01GL000720

2. D-alanyl-D-alanine carboxypeptidase;peptidoglycan DD-carboxypeptidase (RXN-16649), EC 3.4.16.4
   CPD-17927 + H2O -> CPD-17926 + D-alanine  (system)
   Genes: TD01GL000214 or TD01GL000720 or TD01GL001567

3. murein transpeptidase (RXN-16665)
   CPD-17926 + glycine -> a nascent peptidoglycan with (L-alanyl-gamma-D-glutamyl-meso-2,6-diaminopimeloyl-glycine) tetrapeptide + D-alanine  (system)
   Genes: TD01GL000899 or TD01GL001018 or TD01GL001580

4. L,D carboxypeptidase;L,D-carboxypeptidase;L, D carboxypeptidase (RXN-16664), EC 3.4.17.13
   CPD-17926 + H2O -> a nascent peptidoglycan with (L-alanyl-gamma-D-glutamyl-meso-2,6-diaminopimelate) tripeptide + D-alanine  (system)
   Genes: TD01GL000899 or TD01GL001018 or TD01GL001580

5. L,D transpeptidase (RXN-16660)
   CPD-17926 + CPD-17931 -> a nascent peptidoglycan with L,D cross links (meso-diaminopimelate containing) + D-alanine  (system)
   Genes: TD01GL000899

Genes: TD01GL000899, TD01GL001018, TD01GL001580, TD01GL000720, TD01GL000214, TD01GL001567